Porphyrin and chlorophyll metabolism in Lactobacillus acetotolerans
Subsystem of Lactobacillus acetotolerans strain UBA5490 (Tjmoutinho/Lactobacillus), a genome-scale metabolic model of Lactobacillus acetotolerans. It holds 24 reactions and 1 gene.
The model file names no subsystems; reactions are grouped by the subsystem or pathway that their identifiers have in BiGG, VMH, KEGG or MetaCyc, so a group may be only a fragment of its pathway.

1. L-Glutamate:tRNA(Glu) ligase (AMP-forming), EC 6.1.1.17, 6.1.1.24
   ATP + L-Glutamate + tRNA-Glu => PPi + AMP + H+ + L-Glutamyl-tRNA-Glu  (cytosol)
   Genes: 1600_._24_._peg_._1060

2. Fe(II):oxygen oxidoreductase, EC 1.16.3.1
   2 H2O + 4 fe3 => O2 + 4 H+ + 4 Fe2+  (cytosol)

3. S-Adenosyl-L-methionine:uroporphyrin-III C-methyltransferase, EC 4.99.1.4
   Sirohydrochlorin + Fe2+ => 2 H+ + Siroheme  (cytosol)

4. ATP:cobinamide Cobeta-adenosyltransferase, EC 2.5.1.17
   ATP + H+ + Cobinamide => Triphosphate + Adenosyl cobinamide  (cytosol)

5. ATP:cob(I)yrinic acid-a,c-diamide Cobeta-adenosyltransferase, EC 2.5.1.17
   Triphosphate + Adenosyl cobyrinate diamide => ATP + H+ + Cob(I)yrinate diamide  (cytosol)

6. adenosylcobyric acid:(R)-1-aminopropan-2-ol ligase (ADP-forming), EC 6.3.1.10
   ADP + Phosphate + H+ + Adenosyl cobinamide => ATP + 1-Aminopropan-2-ol + Adenosylcobyric acid  (cytosol)

7. adenosylcobyric acid synthase (glutamine-hydrolysing), EC 6.3.5.10
   4 ADP + 4 Phosphate + 4 L-Glutamate + 4 H+ + Adenosylcobyric acid => 4 H2O + 4 ATP + 4 L-Glutamine + Adenosyl cobyrinate diamide  (cytosol)

8. Adenosyl cobinamide kinase, EC 2.7.1.156
   ATP + Adenosyl cobinamide => ADP + H+ + Adenosyl cobinamide phosphate  (cytosol)

9. Adenosyl cobinamide phosphate guanyltransferase, EC 2.7.7.62
   GTP + Adenosyl cobinamide phosphate => PPi + H+ + Adenosylcobinamide-GDP  (cytosol)

10. Adenosylcobalamin 5'-phosphate synthase, EC 2.7.8.26
   alpha-Ribazole + Adenosylcobinamide-GDP => H+ + GMP + Calomide  (cytosol)

11. Nicotinate-nucleotide:dimethylbenzimidazole phospho-D-ribosyltransferase, EC 2.4.2.21
   Nicotinate ribonucleotide + Dimethylbenzimidazole => H+ + Niacin + alpha-Ribazole 5'-phosphate  (cytosol)

12. alpha-ribazole 5-phosphate phosphatase, EC 3.1.3.73
   H2O + alpha-Ribazole 5'-phosphate => Phosphate + alpha-Ribazole  (cytosol)

13. precorrin-6A reductase, EC 1.3.1.54
   NADP + Cobalt-precorrin 6B => NADPH + H+ + Cobalt-precorrin 6  (cytosol)

14. cobyrinate:L-glutamine amido-ligase (ADP-forming), EC 6.3.5.11
   2 ADP + 2 Phosphate + 2 L-Glutamate + 2 H+ + Cob(II)yrinate diamide => 2 H2O + 2 ATP + 2 L-Glutamine + Cobyrinate  (cytosol)

15. precorrin-8X methylmutase, EC 5.4.1.2, 5.4.99.60
   Cobyrinate => 2 H+ + Cobalt-precorrin 8  (cytosol)

16. sirohydrochlorin cobalt-lyase, EC 4.99.1.3
   2 H+ + Cobalt-precorrin 2 => Co2+ + Sirohydrochlorin  (cytosol)

17. protoheme ferro-lyase (protoporphyrin-forming), EC 4.99.1.1
   Heme + 2 H+ => Protoporphyrin + Fe2+  (cytosol)

18. Protoporphyrinogen-IX:oxygen oxidoreductase, EC 1.3.3.4
   6 H2O + 2 Protoporphyrin => 3 O2 + 2 ProtoporphyrinogenIX  (cytosol)

19. Coproporphyrinogen:oxygen oxidoreductase(decarboxylating), EC 1.3.3.3
   2 H2O + 2 CO2 + ProtoporphyrinogenIX => O2 + 2 H+ + CoproporphyrinogenIII  (cytosol)

20. Uroporphyrinogen-III carboxy-lyase, EC 4.1.1.37
   4 CO2 + CoproporphyrinogenIII => 4 H+ + UroporphyrinogenIII  (cytosol)

21. S-Adenosyl-L-methionine:uroporphyrin-III C-methyltransferase, EC 2.1.1.107
   2 S-Adenosyl-L-methionine + UroporphyrinogenIII => 2 S-Adenosyl-homocysteine + H+ + Precorrin 2  (cytosol)

22. precorrin-3B C17-methyltransferase, EC 2.1.1.131
   S-Adenosyl-homocysteine + Cobalt-precorrin 4 => S-Adenosyl-L-methionine + Cobalt-precorrin 3  (cytosol)

23. cobalt-precorrin-4 methyltransferase, EC 2.1.1.133
   S-Adenosyl-homocysteine + H+ + Cobalt-precorrin 5 => S-Adenosyl-L-methionine + Cobalt-precorrin 4  (cytosol)

24. S-Adenosyl-L-methionine:uroporphyrin-III C-methyltransferase, EC 1.3.1.76
   NAD + Precorrin 2 => NADH + 2 H+ + Sirohydrochlorin  (cytosol)